Pyrimidine metabolism - Sphingobacterium sp. R2
KEGG pathway sprz00240
Organism: Sphingobacterium sp. R2 (Prokaryotes > Bacteria > Bacteroidota > Sphingobacterium)
Genes are placed on KEGG's reference pathway by orthology. The organism may not use every step.
Only part of this genome's gene assignments is listed here.
Class: Metabolism > Nucleotide metabolism

De novo pyrimidine biosynthesis, glutamine (+ PRPP) => UMP (module M00051, partly present):
1) L-Glutamine => Carbamoyl phosphate. 2 ATP + L-Glutamine + HCO3- + H2O <=> 2 ADP + Orthophosphate + L-Glutamate + Carbamoyl phosphate (R00575, EC 6.3.5.5). Catalysed by carbamoyl-phosphate synthase large subunit: carB (VXM68_08175); carbamoyl-phosphate synthase small subunit: carA (VXM68_19900).
2) Carbamoyl phosphate => N-Carbamoyl-L-aspartate. Reaction R01397.
3) N-Carbamoyl-L-aspartate <=> (S)-Dihydroorotate. Reaction R01993.
4) (S)-Dihydroorotate <=> Orotate. (S)-Dihydroorotate + Quinone <=> Orotate + Hydroquinone (R01868, EC 1.3.5.2). Catalysed by dihydroorotate dehydrogenase: VXM68_17210.
5) Orotate + 5-Phospho-alpha-D-ribose 1-diphosphate <=> Orotidine 5'-phosphate. Orotidine 5'-phosphate + Diphosphate <=> Orotate + 5-Phospho-alpha-D-ribose 1-diphosphate (R01870, EC 2.4.2.10). Catalysed by orotate phosphoribosyltransferase: pyrE (VXM68_19720).
6) Orotidine 5'-phosphate => UMP. Orotidine 5'-phosphate <=> UMP + CO2 (R00965, EC 4.1.1.23). Catalysed by orotidine-5'-phosphate decarboxylase: pyrF (VXM68_17630).

Further reactions:
  UDP => dUDP. dUDP + Thioredoxin disulfide + H2O <=> Thioredoxin + UDP (R02018, EC 1.17.4.1). Catalysed by ribonucleoside-diphosphate reductase alpha chain: nrdE (VXM68_03100); ribonucleoside-diphosphate reductase beta chain: nrdF (VXM68_03105).
  UMP <=> UDP. ATP + UMP <=> ADP + UDP (R00158, EC 2.7.4.22). Catalysed by uridylate kinase: pyrH (VXM68_09305).
  Uracil => UMP. UMP + Diphosphate <=> Uracil + 5-Phospho-alpha-D-ribose 1-diphosphate (R00966, EC 2.4.2.9). Catalysed by uracil phosphoribosyltransferase: upp (VXM68_08225); pyrimidine operon attenuation protein / uracil phosphoribosyltransferase: VXM68_01455.
  UMP => Uridine. UMP + H2O <=> Uridine + Orthophosphate (R00963, EC 3.1.3.5). Catalysed by 5'/3'-nucleotidase: surE (VXM68_05290), surE (VXM68_21375).
  Uridine => UMP. ATP + Uridine <=> ADP + UMP (R00964, EC 2.7.1.48). Catalysed by uridine kinase: VXM68_19825.
  Uridine => UMP. UTP + Uridine <=> UDP + UMP (R00967). Catalysed by uridine kinase: VXM68_19825.
  Uridine => UMP. GTP + Uridine <=> GDP + UMP (R00968, EC 2.7.1.48). Catalysed by uridine kinase: VXM68_19825.
  Uridine => UMP. ITP + Uridine <=> IDP + UMP (R00970). Catalysed by uridine kinase: VXM68_19825.
  Uridine => UMP. dGTP + Uridine <=> dGDP + UMP (R01880). Catalysed by uridine kinase: VXM68_19825.
  Uridine => UMP. dTTP + Uridine <=> dTDP + UMP (R02097). Catalysed by uridine kinase: VXM68_19825.
  Uridine => UMP. dCTP + Uridine <=> dCDP + UMP (R02327). Catalysed by uridine kinase: VXM68_19825.
  Uridine => UMP. dUTP + Uridine <=> dUDP + UMP (R02332). Catalysed by uridine kinase: VXM68_19825.
  dUMP => Deoxyuridine. dUMP + H2O <=> Deoxyuridine + Orthophosphate (R02102, EC 3.1.3.5). Catalysed by 5'/3'-nucleotidase: surE.
  dTMP => Thymidine. dTMP + H2O <=> Thymidine + Orthophosphate (R01569, EC 3.1.3.5). Catalysed by 5'/3'-nucleotidase: surE.
  Cytidine => CMP. ATP + Cytidine <=> ADP + CMP (R00513, EC 2.7.1.48). Catalysed by uridine kinase: VXM68_19825.
  CMP => Cytidine. CMP + H2O <=> Cytidine + Orthophosphate (R00511, EC 3.1.3.5). Catalysed by 5'/3'-nucleotidase: surE.
  Cytidine => CMP. UTP + Cytidine <=> UDP + CMP (R00516). Catalysed by uridine kinase: VXM68_19825.
  CMP <=> CDP. ATP + CMP <=> ADP + CDP (R00512, EC 2.7.4.25). Catalysed by CMP/dCMP kinase: cmk (VXM68_17385).
  CDP => dCDP. dCDP + Thioredoxin disulfide + H2O <=> Thioredoxin + CDP (R02024, EC 1.17.4.1). Catalysed by ribonucleoside-diphosphate reductase alpha chain: nrdE; ribonucleoside-diphosphate reductase beta chain: nrdF.
  dCMP => Deoxycytidine. dCMP + H2O <=> Deoxycytidine + Orthophosphate (R01664, EC 3.1.3.5). Catalysed by 5'/3'-nucleotidase: surE.
  dCMP <=> dCDP. ATP + dCMP <=> ADP + dCDP (R01665, EC 2.7.4.25). Catalysed by CMP/dCMP kinase: cmk.
  dCTP => dUTP. dCTP + H2O <=> dUTP + Ammonia (R02325, EC 3.5.4.13). Catalysed by dCTP deaminase: dcd (VXM68_04450).
  Cytidine => CMP. GTP + Cytidine <=> GDP + CMP (R00517, EC 2.7.1.48). Catalysed by uridine kinase: VXM68_19825.
  Cytidine => CMP. dATP + Cytidine <=> dADP + CMP (R01548). Catalysed by uridine kinase: VXM68_19825.
  Cytidine => CMP. dGTP + Cytidine <=> dGDP + CMP (R02091). Catalysed by uridine kinase: VXM68_19825.
  Cytidine => CMP. dCTP + Cytidine <=> dCDP + CMP (R02371). Catalysed by uridine kinase: VXM68_19825.
  Cytidine => CMP. dUTP + Cytidine <=> dUDP + CMP (R02372). Catalysed by uridine kinase: VXM68_19825.
  3'-UMP => Uridine. 3'-UMP + H2O <=> Uridine + Orthophosphate (R01877, EC 3.1.3.6). Catalysed by 5'/3'-nucleotidase: surE.
  3'-CMP => Cytidine. 3'-CMP + H2O <=> Cytidine + Orthophosphate (R02370, EC 3.1.3.6). Catalysed by 5'/3'-nucleotidase: surE.
